Pyruvate metabolism in Mediterranea massiliensis (metagenomic species pangenome msp_0211)
Subsystem of Gut microbiome atlas model msp_0211, a genome-scale metabolic model of Mediterranea massiliensis (metagenomic species pangenome msp_0211). It holds 13 reactions.
The model file names no subsystems; reactions are grouped by the subsystem or pathway that their identifiers have in BiGG, VMH, KEGG or MetaCyc, so a group may be only a fragment of its pathway.

- PPi + AMP + Phosphoenolpyruvate => ATP + Phosphate + Pyruvate + H+ in the cytosol. ATP:pyruvate,orthophosphate phosphotransferase (EC 2.7.9.1), no gene assigned.
- CoA + Pyruvate => Acetyl-CoA + Formate in the cytosol. Acetyl-CoA:formate C-acetyltransferase (EC 2.3.1.54), no gene assigned.
- H2O + Acetyl-CoA => CoA + Acetate + H+ in the cytosol. Acetyl-CoA hydrolase (EC 3.1.2.1), no gene assigned.
- NAD + L-Malate <=> NADH + CO2 + Pyruvate in the cytosol. (S)-Malate:NADP+ oxidoreductase(oxaloacetate-decarboxylating) (EC 1.1.1.38, 1.1.1.39, 1.1.1.40, 4.1.1.3), no gene assigned.
- NADP + L-Malate <=> NADPH + CO2 + Pyruvate in the cytosol. (S)-Malate:NADP+ oxidoreductase(oxaloacetate-decarboxylating) (EC 1.1.1.38, 1.1.1.39, 1.1.1.40, 4.1.1.3), no gene assigned.
- NADH + Pyruvate + H+ => NAD + D-Lactate in the cytosol. (R)-Lactate:NAD+ oxidoreductase (EC 1.1.1.28), no gene assigned.
- Oxaloacetate + H+ => CO2 + Pyruvate in the cytosol. Oxaloacetate carboxy-lyase (EC 4.1.1.3), no gene assigned.
- CoA + Acetyl adenylate => AMP + Acetyl-CoA in the cytosol. Acetyl adenylate:CoA ligase (AMP-forming) (EC 6.2.1.1), no gene assigned.
- PPi + Acetyl adenylate => ATP + Acetate + H+ in the cytosol. Acetate:CoA ligase (AMP-forming) (EC 6.2.1.1), no gene assigned.
- H2O + (R)-S-Lactoylglutathione => GSH + H+ + D-Lactate in the cytosol. S-(2-Hydroxyacyl)glutathione hydrolase (EC 3.1.2.6), no gene assigned.
- Phosphoenolpyruvate + NDP => Pyruvate + NTP in the cytosol. NTP:pyruvate O2-phosphotransferase (EC 2.7.1.40), no gene assigned.
- (R)-S-Lactoylglutathione => GSH + 2-Oxopropanal in the cytosol. (R)-S-Lactoylglutathione methylglyoxal-lyase (isomerizing) (EC 4.4.1.5), no gene assigned.
- NADH + H+ + 2-Oxopropanal => NAD + D-Lactaldehyde in the cytosol. (R)-Lactaldehyde:NAD+ oxidoreductase (EC 1.1.1.78, 1.1.1.79, 1.1.1.21), no gene assigned.